KBase model GCF_000253015.1, a genome-scale metabolic model of Bartonella clarridgeiae 73: subsystems with one or two reactions
The model file names no subsystems; reactions are grouped by the subsystem or pathway that their identifiers have in BiGG, VMH, KEGG or MetaCyc, so a group may be only a fragment of its pathway.

1. sn-glycerol 3-phosphate:ubiquinone-8 oxidoreductase, EC 1.1.5.3, 1.1.99.5
   Glycerol-3-phosphate + Ubiquinone-8 -> Glycerone-phosphate + Ubiquinol-8  (cytosol)
   Genes: BARCL_RS03710
2. anaerobic glycerol-3-phosphate dehydrogenase, EC 1.1.5.3, 1.1.99.5
   Glycerol-3-phosphate + 2-Demethylmenaquinone 8 -> Glycerone-phosphate + 2-Demethylmenaquinol 8  (cytosol)
   Genes: BARCL_RS03710
Subsystem: glycerol-3-phosphate to cytochrome bo oxidase electron transfer

1. D-arabinose-5-phosphate aldose-ketose-isomerase, EC 5.3.1.13
   D-Arabinose5-phosphate <-> D-Ribulose5-phosphate  (cytosol)
   Genes: BARCL_RS05075
Subsystem: superpathway of (Kdo)2-lipid A biosynthesis

1. diphosphate phosphohydrolase, EC 3.6.1.1
   H2O + PPi -> 2 Phosphate + H+  (cytosol)
   Genes: BARCL_RS05105
Subsystem: (aminomethyl)phosphonate degradation

1. 1-hydroxy-2-naphthoate,NADH:oxygen oxidoreductase (2-hydroxylating, decarboxylating), EC 1.14.13.1, 1.14.13.135
   NADH + O2 + 2 H+ + 1-Hydroxy-2-naphthoate -> H2O + NAD + CO2 + 1,2-Naphthalenediol  (cytosol)
   Genes: BARCL_RS03075
Subsystem: Polycyclic aromatic hydrocarbon degradation

1. H2Ot5
   H2O [cytosol] -> H2O [extracellular space]
Subsystem: Transport, Vacuolar

1. 1D-myo-Inositol 1-phosphate phosphohydrolase, EC 3.1.3.25
   H2O + Inositol 1-phosphate -> Phosphate + L-Inositol  (cytosol)
   Genes: BARCL_RS05685
2. 1D-myo-Inositol 4-phosphate phosphohydrolase, EC 3.1.3.25
   H2O + Inositol 4-phosphate -> Phosphate + L-Inositol  (cytosol)
   Genes: BARCL_RS05685
Subsystem: Inositol phosphate metabolism

1. dihydroorotic acid (menaquinone-8), EC 1.3.3.1
   S-Dihydroorotate + Menaquinone 8 -> Orotate + Menaquinol 8  (cytosol)
   Genes: BARCL_RS01060
Subsystem: Purine and Pyrimidine Biosynthesis

1. D-Fructose-1,6-bisphosphate 1-phosphohydrolase, EC 3.1.3.11
   H2O + D-fructose-1,6-bisphosphate <-> Phosphate + D-fructose-6-phosphate  (cytosol)
   Genes: BARCL_RS03010
2. D-fructose-1,6-bisphosphate D-glyceraldehyde-3-phosphate-lyase (glycerone-phosphate-forming), EC 4.1.2.13
   D-fructose-1,6-bisphosphate <-> Glycerone-phosphate + Glyceraldehyde3-phosphate  (cytosol)
   Genes: BARCL_RS05760
Subsystem: Methane metabolism

1. acyl-CoA:sn-glycerol-3-phosphate 1-O-acyltransferase, EC 2.3.1.15
   Glycerol-3-phosphate + strcoa -> CoA + 1-octadecanoyl-sn-glycerol 3-phosphate  (cytosol)
   Genes: BARCL_RS03635 and BARCL_RS03770
Subsystem: superpathway of phospholipid biosynthesis I (bacteria)

1. Sedoheptulose 1,7-bisphosphate D-glyceraldehyde-3-phosphate-lyase, EC 4.1.2.-, 4.1.2.13
   Sedoheptulose 1,7-bisphosphate <-> Glycerone-phosphate + D-Erythrose4-phosphate  (cytosol)
   Genes: BARCL_RS05760
2. D-Fructose 6-phosphate:D-glyceraldehyde-3-phosphate glycolaldehyde transferase, EC 2.2.1.1
   D-fructose-6-phosphate + Glyceraldehyde3-phosphate <-> D-Xylulose5-phosphate + D-Erythrose4-phosphate  (cytosol)
   Genes: BARCL_RS05775
Subsystem: Carbon fixation in photosynthetic organisms

1. Undecaprenyl-diphospho-N-acetylmuramoyl-(N-acetylglucosamine)-, EC 6.3.1.2
   ATP + NH3 + Undecaprenyl-diphospho-N-acetylmuramoyl-(N-acetylglucosamine)-L-alanyl-D-glutamyl-L-lysyl-D-alanyl-D-alanine -> ADP + Phosphate + H+ + Undecaprenyl-diphospho-N-acetylmuramoyl-(N-acetylglucosamine)-L-alanyl-D-glutaminyl-L-lysyl-D-alanyl-D-alanine  (cytosol)
   Genes: BARCL_RS02945
Subsystem: Peptidoglycan Metabolism

1. UTP:alpha-D-glucose-1-phosphate uridylyltransferase, EC 2.7.7.9
   UTP + Glucose-1-phosphate <-> PPi + UDP-glucose  (cytosol)
   Genes: BARCL_RS05080
Subsystem: Pentose and glucuronate interconversions

1. Superoxide:superoxide oxidoreductase, EC 1.15.1.1
   2 H+ + 2 O2- -> O2 + H2O2  (cytosol)
   Genes: BARCL_RS01660
Subsystem: superoxide radicals degradation

1. GTP 7,8-8,9-dihydrolase, EC 3.5.4.16
   H2O + GTP -> Formate + H+ + 7,8-Dihydroneopterin 3'-triphosphate  (cytosol)
   Genes: BARCL_RS03735
2. 1,4-dihydroxy-2-naphthoate octaprenyltransferase, EC 2.5.1.74
   1-4-Dihydroxy-2-naphthoate + Farnesylfarnesylgeraniol -> CO2 + PPi + 2-Demethylmenaquinol 8  (cytosol)
Subsystem: superpathway of chorismate metabolism

1. 6-Amino-2-oxohexanoate cyclation
   2-Oxo-6-aminocaproate -> H2O + H+ + delta1-Piperideine-2-carboxylate  (cytosol)
Subsystem: Lysine degradation

1. carbonate hydro-lyase (carbon-dioxide-forming), EC 4.2.1.1
   H+ + H2CO3 <-> H2O + CO2  (cytosol)
   Genes: BARCL_RS06105
Subsystem: Nitrogen metabolism

1. fumarate reductase, EC 1.3.99.1
   Fumarate + Menaquinol 8 <-> Succinate + Menaquinone 8  (cytosol)
   Genes: BARCL_RS05990 or (BARCL_RS06000 and BARCL_RS05995) or (BARCL_RS05990 and BARCL_RS05985)
2. fumarate reductase, EC 1.3.99.1
   Fumarate + 2-Demethylmenaquinol 8 <-> Succinate + 2-Demethylmenaquinone 8  (cytosol)
   Genes: BARCL_RS05990 or (BARCL_RS06000 and BARCL_RS05995) or (BARCL_RS05990 and BARCL_RS05985)
Subsystem: Citric Acid Cycle

1. salicylate,NADH:oxygen oxidoreductase (1-hydroxylating, decarboxylating), EC 1.14.13.1
   NADH + O2 + 2 H+ + SALC -> H2O + NAD + CO2 + Catechol  (cytosol)
   Genes: BARCL_RS03075
Subsystem: Dioxin degradation

1. NADH dehydrogenase (ubiquinone-8 & 3.5 protons), EC 1.6.5.3
   NADH [cytosol] + 4.5 H+ [cytosol] + Ubiquinone-8 [cytosol] <-> NAD [cytosol] + 3.5 H+ [extracellular space] + Ubiquinol-8 [cytosol]
   Genes: BARCL_RS03265 and BARCL_RS03305 and BARCL_RS03270 and BARCL_RS03320 and BARCL_RS03280 and BARCL_RS03325 and BARCL_RS03290 and BARCL_RS03330 and BARCL_RS03295 and BARCL_RS03275 and BARCL_RS03315 and BARCL_RS03300 and BARCL_RS03285 and BARCL_RS03310
Subsystem: Oxidoreduction of electron transfer metabolites

1. F(1)-ATPase, EC 3.6.3.14, 7.1.2.2
   ADP [cytosol] + Phosphate [cytosol] + 4 H+ [extracellular space] <-> H2O [cytosol] + ATP [cytosol] + 3 H+ [cytosol]
   Genes: BARCL_RS05880 and BARCL_RS05895 and BARCL_RS05875 and BARCL_RS05890 and BARCL_RS05885 and BARCL_RS04910
Subsystem: ATP biosynthesis

1. alanine racemase, EC 5.1.1.1
   L-Alanine <-> D-Alanine  (cytosol)
   Genes: BARCL_RS02275
2. D-AlanineD-Alanine ligase (ADP-forming), EC 6.3.2.4
   ATP + 2 D-Alanine -> ADP + Phosphate + H+ + Ala-Ala  (cytosol)
Subsystem: D-Alanine metabolism

1. fumarate reductase complex (i.e. FRD, involved in anaerobic respiration, repressed in aerobic respiration), EC 1.3.5.1, 1.3.99.1
   Succinate + Ubiquinone-8 <-> Fumarate + Ubiquinol-8  (cytosol)
   Genes: BARCL_RS05990 or (BARCL_RS06000 and BARCL_RS05995) or (BARCL_RS05990 and BARCL_RS05985)
Subsystem: aerobic respiration I (cytochrome c)

1. Succinate:(acceptor) oxidoreductase, EC 1.3.99.1
   Fumarate + FADH2 -> FAD + Succinate + H+  (cytosol)
   Genes: BARCL_RS06000 or BARCL_RS05995 or (BARCL_RS05990 and BARCL_RS05985)
Subsystem: Carbon fixation pathways in prokaryotes

1. Glycerol:NAD+ oxidoreductase, EC 1.1.1.-, 1.1.1.1, 1.1.1.21
   NAD + Glycerol <-> NADH + H+ + D-Glyceraldehyde  (cytosol)
   Genes: BARCL_RS03865
2. D-Glyceraldehyde:NAD+ oxidoreductase, EC 1.2.1.3
   H2O + NAD + D-Glyceraldehyde -> NADH + 2 H+ + Glycerate  (cytosol)
   Genes: BARCL_RS01045
Subsystem: Glycerolipid metabolism

1. 2-Oxoglutarate dehydrogenase complex, EC 1.2.1.M9, 1.2.4.2, 1.8.1.4
   NAD + CoA + 2-Oxoglutarate <-> NADH + CO2 + Succinyl-CoA  (cytosol)
   Genes: BARCL_RS06295 or BARCL_RS06285 or BARCL_RS06290
Subsystem: superpathway of cytosolic glycolysis (plants), pyruvate dehydrogenase and TCA cycle

1. potassium transport out via proton antiport, EC 2.A.37.-.-
   H+ [extracellular space] + K+ [cytosol] <-> H+ [cytosol] + K+ [extracellular space]
   Genes: BARCL_RS01505 or BARCL_RS02710
Subsystem: Channel-type facilitator

1. adenylate kinase (Inorganic triphosphate)
   AMP + Triphosphate <-> ADP + PPi  (cytosol)
   Genes: BARCL_RS04235
Subsystem: Nucleotide Metabolism

1. (S)-dihydroorotate:quinone oxidoreductase, EC 1.3.3.1, 1.3.5.2
   S-Dihydroorotate + Ubiquinone-8 -> Orotate + Ubiquinol-8  (cytosol)
   Genes: BARCL_RS01060
Subsystem: superpathway of histidine, purine, and pyrimidine biosynthesis

1. Potassium uptake, EC 1.A.1.-.-
   K+ [extracellular space] <-> K+ [cytosol]
   Genes: BARCL_RS02600
Subsystem: Transport, Outer Membrane Porin

1. b-ketoacyl synthetase (n-C16:1)
   13 NADPH + Acetyl-CoA + 19 H+ + 7 Malonyl-CoA -> 6 H2O + 13 NADP + 8 CoA + 7 CO2 + hexadecenoate  (cytosol)
2. Fatty acid biosynthesis (n-C18:0)
   16 NADPH + 15 H+ + Acetoacetyl-ACP + 7 Malonyl-acyl-carrierprotein- -> 8 H2O + 16 NADP + 7 CO2 + 7 ACP + Octadecanoyl-ACP  (cytosol)
Subsystem: Fatty acid synthesis

1. heptosyltransferase I (LPS core synthesis), EC 2.4.-.-
   3 H+ + kdo2-lipid a + ADP-L-glycero-D-manno-heptose -> ADP + heptosyl-kdo2-lipidA  (cytosol)
2. heptosyltransferase II (LPS core synthesis), EC 2.-.-.-
   ADP-L-glycero-D-manno-heptose + heptosyl-kdo2-lipidA -> ADP + heptosyl-heptosyl-kdo2-lipidA  (cytosol)
Subsystem: Lipid A-core biosynthesis (E. coli K-12)

1. 3,4-dihydroxybenzoate carboxy-lyase (catechol-forming), EC 4.1.1.63
   H+ + Protocatechuate -> CO2 + Catechol  (cytosol)
Subsystem: Benzoate degradation

1. acetyl-CoA:acetoacetyl-CoA C-acetyltransferase (thioester-hydrolysing, carboxymethyl-forming), EC 2.3.3.10, 4.1.3.5
   H2O + Acetyl-CoA + Acetoacetyl-CoA -> CoA + H+ + HMG-CoA  (cytosol)
Subsystem: Synthesis and degradation of ketone bodies

1. (S)-2-Hydroxy-2-(4-hydroxyphenyl)acetate:oxygen 1-oxidoreductase, EC 1.1.3.19
   CO2 + H2O2 + p-Hydroxybenzaldehyde -> O2 + H+ + (S)-4-Hydroxymandelate  (cytosol)
2. Anthranilate,NADPH:oxygen oxidoreductase (1,2-hydroxylating, deaminating, decarboxylating), EC 1.14.12.1
   NADP + CO2 + NH3 + Catechol -> NADPH + O2 + 3 H+ + Anthranilate  (cytosol)
Subsystem: Aminobenzoate degradation

1. rxn07758, EC 1.13.12.-
   H2O + NADP + Formaldehyde + XAN -> NADPH + O2 + H+ + 3-Methylxanthine  (cytosol)
2. rxn07764, EC 1.13.12.-
   H2O + NADP + Formaldehyde + 3-Methylxanthine -> NADPH + O2 + H+ + Theophylline  (cytosol)
Subsystem: Caffeine metabolism

1. (S)-3-methyl-2-oxopentanoate:NAD+ 2-oxidoreductase (CoA-methylbutanoylating), EC 1.2.1.-, 1.2.1.25
   NAD + CoA + 3MOP -> NADH + CO2 + 2-Methylbutyryl-CoA  (cytosol)
Subsystem: L-isoleucine degradation I

1. acyl-CoA dehydrogenase (isovaleryl-CoA), EC 1.3.99.10
   NADH + H+ + Dimethylacryloyl-CoA -> NAD + Isovaleryl-CoA  (cytosol)
2. 3-isopropylmalate dehydrogenase
   NAD + 2-Isopropylmalate -> NADH + CO2 + 4MOP  (cytosol)
Subsystem: Valine, leucine, and isoleucine metabolism

1. b-ketoacyl synthetase (n-C14:0)
   12 NADPH + Acetyl-CoA + 17 H+ + 6 Malonyl-CoA -> 5 H2O + 12 NADP + 7 CoA + 6 CO2 + Myristic acid  (cytosol)
Subsystem: Lipids

1. Formaldehyde:NAD+ oxidoreductase, EC 1.2.1.46
   NADH + Formate + 2 H+ -> H2O + NAD + Formaldehyde  (cytosol)
Subsystem: Chloroalkane and chloroalkene degradation

1. diaminopimelate dehydrogenase
   NADPH + NH3 + 2 H+ + tetrahydrodipicolinate -> NADP + meso-2,6-Diaminopimelate  (cytosol)
Subsystem: Threonine and Lysine Metabolism

1. Acetyl-CoA:acetyl-CoA C-acetyltransferase, EC 2.3.1.9
   2 Acetyl-CoA -> CoA + Acetoacetyl-CoA  (cytosol)
Subsystem: Fatty Acid Degradation

1. 4-hydroxyphenylpyruvate:oxygen oxidoreductase (decarboxylating), EC 1.13.11.46
   CO2 + (S)-4-Hydroxymandelate -> O2 + p-hydroxyphenylpyruvate  (cytosol)
Subsystem: Biosynthesis of vancomycin group antibiotics

1. trans-hexaprenyltranstransferase, EC 2.5.1.-, 2.5.1.30
   Isopentenyldiphosphate + all-trans-Hexaprenyl diphosphate -> PPi + H+ + all-trans-Heptaprenyl diphosphate  (cytosol)
Subsystem: Teichoic acid biosynthesis

1. calcium transport in/out via proton antiporter, EC 2.A.19.-.-
   Ca2+ [extracellular space] + H+ [cytosol] -> Ca2+ [cytosol] + H+ [extracellular space]
Subsystem: Transport, extracellular

1. L-Aspartate-4-semialdehyde hydro-lyase (adding pyruvate and cyclizing), EC 4.2.1.52
   Pyruvate + L-Aspartate4-semialdehyde -> 2 H2O + H+ + Dihydrodipicolinate  (cytosol)
Subsystem: L-lysine biosynthesis I

1. L-Phenylalanine:2-oxoglutarate aminotransferase, EC 2.6.1.1, 2.6.1.5, 2.6.1.57
   L-Glutamate + Phenylpyruvate -> 2-Oxoglutarate + L-Phenylalanine  (cytosol)
Subsystem: Phenylalanine metabolism

1. Fatty acid oxidation (n-C16:1)
   7 H2O + ATP + 7 NAD + 8 CoA + 6 FAD + hexadecenoate -> 7 NADH + PPi + AMP + 8 Acetyl-CoA + 2 H+ + 6 FADH2  (cytosol)
Subsystem: Fatty Acid Metabolism